Lysine biosynthesis in Helicobacter pylori oki673
Subsystem of Helicobacter_pylori_oki673_SEED_model (emmamglass/reconstructor), a genome-scale metabolic model of Helicobacter pylori oki673. It holds 7 reactions and 4 genes.
The model file names no subsystems; reactions are grouped by the subsystem or pathway that their identifiers have in BiGG, VMH, KEGG or MetaCyc, so a group may be only a fragment of its pathway.

reaction | equation | compartment | EC | gene rule | PMID
rxn03012_c0: rxn03012 | L-2-Amino-6-oxopimelate => H2O + H+ + tetrahydrodipicolinate | cytosol_0 | 3.5.99.- | unknown gene | -
rxn03031_c0: Succinyl CoA 2 3 4 5 tetrahydropyridine 2 6 dicarboxylate N succinyltransferase | CoA + N-Succinyl-L-2-amino-6-oxopimelate => H2O + Succinyl-CoA + tetrahydrodipicolinate | cytosol_0 | 2.3.1.117 | fig|1382925.3.peg.652 or fig|1382925.3.peg.652 | -
rxn01973_c0: N-Succinyl-LL-2,6-diaminoheptanedioate amidohydrolase | H2O + N-Succinyl-L-2,6-diaminopimelate <=> Succinate + LL-2,6-Diaminopimelate | cytosol_0 | 3.5.1.18 | fig|1382925.3.peg.236 | -
rxn01974_c0: LL-2,6-Diaminoheptanedioate 2-epimerase | LL-2,6-Diaminopimelate <=> meso-2,6-Diaminopimelate | cytosol_0 | 5.1.1.7 | fig|1382925.3.peg.589 | -
rxn00313_c0: meso 2 6 diaminoheptanedioate carboxy lyase L lysine forming | H+ + meso-2,6-Diaminopimelate <=> CO2 + L-Lysine | cytosol_0 | 4.1.1.20 | fig|1382925.3.peg.319 | -
rxn02011_c0: UDP N acetylmuramoyl L alanyl D glutamate L meso 2 6 diaminoheptanedioate gamma ligase ADP forming | meso-2,6-Diaminopimelate + ATP + UDP-N-acetylmuramoyl-L-alanyl-D-glutamate => H+ + Phosphate + ADP + UDP-N-acetylmuramoyl-L-alanyl-D-gamma-glutamyl-meso-2-6-diaminopimelate | cytosol_0 | 6.3.2.13 | unknown gene | -
rxn03164_c0: UDP N acetylmuramoyl L alanyl D glutamyl meso 2 6 diaminoheptanedioate D alanyl D alanine ligaseADP forming | UDP-N-acetylmuramoyl-L-alanyl-D-gamma-glutamyl-meso-2-6-diaminopimelate + ATP + Ala-Ala => ADP + Phosphate + UDP-N-acetylmuramoyl-L-alanyl-D-glutamyl-6-carboxy-L-lysyl-D-alanyl- D-alanine + H+ | cytosol_0 | 6.3.2.10, 6.3.2.15 | unknown gene | -

Genes: fig|1382925.3.peg.589, fig|1382925.3.peg.319, fig|1382925.3.peg.652, fig|1382925.3.peg.236